Glutamate metabolism in an organism or community that the file does not name
Subsystem of GCF_001718855.1 (allons42/eBiota), a genome-scale metabolic model of an organism or community that the file does not name. It holds 7 reactions and 10 genes.
The model file names no subsystems; reactions are grouped by the subsystem or pathway that their identifiers have in BiGG, VMH, KEGG or MetaCyc, so a group may be only a fragment of its pathway.

- L-Glutamine + H2O => L-Glutamate + Ammonium in the periplasm. Glutaminase (EC 6.3.5.5), encoded by WP_069270240.1.
- ATP + L-Glutamate + Ammonium => ADP + L-Glutamine + H+ + Phosphate in the cytosol. Glutamine synthetase (EC 6.3.1.2), encoded by WP_029226484.1 or WP_059822101.1 or WP_059907987.1.
- L-Glutamine + H2O => L-Glutamate + Ammonium in the cytosol. Glutaminase (EC 6.3.5.5), encoded by WP_059957870.1 or WP_069270240.1.
- L-Glutamate + H2O + NAD+ => 2-Oxoglutarate + H+ + NADH + Ammonium in the cytosol. Glutamate dehydrogenase  NAD (EC 1.4.1.4), encoded by WP_042583112.1 or WP_069271149.1.
- L-Glutamate + H2O + NADP+ <=> 2-Oxoglutarate + H+ + NADPH + Ammonium in the cytosol. Glutamate dehydrogenase (NADP) (EC 1.4.1.4), encoded by WP_042583112.1.
- 2-Oxoglutarate + L-Glutamine + H+ + NADH => 2 L-Glutamate + NAD+ in the cytosol. Glutamate synthase  NADH2 (EC 1.4.1.14), encoded by WP_010092910.1 or WP_069269884.1.
- 2-Oxoglutarate + L-Glutamine + H+ + NADPH => 2 L-Glutamate + NADP+ in the cytosol. Glutamate synthase (NADPH) (EC 1.4.1.13), encoded by WP_069269826.1 or (WP_010092910.1 and WP_069269826.1).